Cardiolipin Biosynthesis CL(14:0/18:2(9Z,12Z)/18:3(9Z,12Z,15Z)/20:4(8Z,11Z,14Z,17Z)) (SMP0096870, PW097893)

Organism: Drosophila melanogaster
Category: Metabolic

Description
Cardiolipin (CL) is an important component of the inner mitochondrial membrane where it constitutes about 20% of the total lipid composition. It is essential for the optimal function of numerous enzymes that are involved in mitochondrial energy metabolism (Wikipedia). Cardiolipin biosynthesis occurs mainly in the mitochondria, but there also exists an alternative synthesis route for CDP-diacylglycerol that takes place in the endoplasmic reticulum. This second route may supplement this pathway. All membrane-localized enzymes are coloured dark green in the image. First, dihydroxyacetone phosphate (or glycerone phosphate) from glycolysis is used by the cytosolic enzyme glycerol-3-phosphate dehydrogenase [NAD(+)] to synthesize sn-glycerol 3-phosphate. Second, the mitochondrial outer membrane enzyme glycerol-3-phosphate acyltransferase esterifies an acyl-group to the sn-1 position of sn-glycerol 3-phosphate to form 1-acyl-sn-glycerol 3-phosphate (lysophosphatidic acid or LPA). Third, the enzyme 1-acyl-sn-glycerol-3-phosphate acyltransferase converts LPA into phosphatidic acid (PA or 1,2-diacyl-sn-glycerol 3-phosphate) by esterifying an acyl-group to the sn-2 position of the glycerol backbone. PA is then transferred to the inner mitochondrial membrane to continue cardiolipin synthesis. Fourth, magnesium-dependent phosphatidate cytidylyltransferase catalyzes the conversion of PA into CDP-diacylglycerol. Fifth, CDP-diacylglycerol--glycerol-3-phosphate 3-phosphatidyltransferase synthesizes phosphatidylglycerophosphate (PGP). Sixth, phosphatidylglycerophosphatase and protein-tyrosine phosphatase dephosphorylates PGP to form phosphatidylglycerol (PG). Last, cardiolipin synthase catalyzes the synthesis of cardiolipin by transferring a phosphatidyl group from a second CDP-diacylglycerol to PG. It requires a divalent metal cation cofactor.

Reactions and transport
1. NADH + Dihydroxyacetone phosphate + Hydrogen Ion => NAD + Glycerol 3-phosphate; catalyst: Glycerol-3-phosphate dehydrogenase [NAD(+)], cytoplasmic (Gpdh)
2. Tetradecanoyl-CoA + Glycerol 3-phosphate => Coenzyme A + LPA(14:0/0:0); catalyst: BcDNA.GH07066 (mino)
3. Linoleoyl-CoA + LPA(14:0/0:0) => Coenzyme A + PA(14:0/18:2(9Z,12Z)); catalyst: 1-acyl-sn-glycerol-3-phosphate acyltransferase (Agpat1)
4. Transport: PA(14:0/18:2(9Z,12Z)) [Mitochondrial Outer Membrane] => PA(14:0/18:2(9Z,12Z)) [Mitochondrial Inner Membrane]
5. Cytidine triphosphate + PA(14:0/18:2(9Z,12Z)) => CDP-DG(14:0/18:2(9Z,12Z)) + Pyrophosphate; catalyst: Phosphatidate cytidylyltransferase (CdsA-RA); EC 2.7.7.41
6. CDP-DG(14:0/18:2(9Z,12Z)) + Glycerol 3-phosphate => PGP(14:0/18:2(9Z,12Z)) + Cytidine monophosphate; catalyst: CDP-diacylglycerol--glycerol-3-phosphate 3-phosphatidyltransferase (PL D); EC 2.7.8.5
7. PGP(14:0/18:2(9Z,12Z)) + Water => PG(14:0/18:2(9Z,12Z)) + Phosphate; catalyst: Phosphatidylglycerophosphatase and protein-tyrosine phosphatase 1 (PTPMT1)
8. CDP-DG(18:3(9Z,12Z,15Z)/20:4(8Z,11Z,14Z,17Z)) + PG(14:0/18:2(9Z,12Z)) => Cytidine monophosphate + CL(14:0/18:2(9Z,12Z)/18:3(9Z,12Z,15Z)/20:4(8Z,11Z,14Z,17Z)); catalyst: Probable cardiolipin synthase (CMP-forming) (CLS)

Linked pathways
Glycolysis via Dihydroxyacetone phosphate

Proteins
Phosphatidate cytidylyltransferase (CdsA-RA, B6IDT4); BcDNA.GH07066 (mino, Q9Y137); 1-acyl-sn-glycerol-3-phosphate acyltransferase (Agpat1, Q9VYJ4); Glycerol-3-phosphate dehydrogenase [NAD(+)], cytoplasmic (Gpdh, Q9VML0); CDP-diacylglycerol--glycerol-3-phosphate 3-phosphatidyltransferase (PL D, Q9VE36); Phosphatidylglycerophosphatase and protein-tyrosine phosphatase 1 (PTPMT1, Q9VCI6); Probable cardiolipin synthase (CMP-forming) (CLS, Q9VBN4)

Metabolites
CDP-DG(14:0/18:2(9Z,12Z)); CDP-DG(18:3(9Z,12Z,15Z)/20:4(8Z,11Z,14Z,17Z)); CL(14:0/18:2(9Z,12Z)/18:3(9Z,12Z,15Z)/20:4(8Z,11Z,14Z,17Z)); Coenzyme A; Cytidine monophosphate; Cytidine triphosphate; Dihydroxyacetone phosphate; Glycerol 3-phosphate; Hydrogen Ion; LPA(14:0/0:0); Linoleoyl-CoA; NAD; NADH; PA(14:0/18:2(9Z,12Z)); PG(14:0/18:2(9Z,12Z)); PGP(14:0/18:2(9Z,12Z)); Phosphate; Pyrophosphate; Tetradecanoyl-CoA; Water